A KEGG organism pathway
Organism: Corynebacterium pseudotuberculosis Ft_2193/67 (Prokaryotes > Bacteria > Actinomycetota > Corynebacterium)
Derived from the reference map by orthology, which does not show that the pathway is active here.

Reaction sequence 1:
Step 1: beta-D-Glucose 6-phosphate <=> D-Glucono-1,5-lactone 6-phosphate. beta-D-Glucose 6-phosphate + NADP+ <=> D-Glucono-1,5-lactone 6-phosphate + NADPH + H+ (R02736, EC 1.1.1.363, 1.1.1.49). Catalysed by glucose-6-phosphate 1-dehydrogenase: CPTC_01664. Alternatively: beta-D-Glucose 6-phosphate + NAD+ <=> D-Glucono-1,5-lactone 6-phosphate + NADH + H+ (R10907, EC 1.1.1.363). Catalysed by glucose-6-phosphate 1-dehydrogenase: CPTC_01664.
Step 2: D-Glucono-1,5-lactone 6-phosphate <=> 6-Phospho-D-gluconate. D-Glucono-1,5-lactone 6-phosphate + H2O <=> 6-Phospho-D-gluconate (R02035, EC 3.1.1.31). Catalysed by 6-phosphogluconolactonase: CPTC_01666.
Step 3: 6-Phospho-D-gluconate <=> D-Ribulose 5-phosphate. 6-Phospho-D-gluconate + NADP+ <=> D-Ribulose 5-phosphate + CO2 + NADPH + H+ (R01528, EC 1.1.1.44). Catalysed by 6-phosphogluconate dehydrogenase: CPTC_01566. Alternatively: 6-Phospho-D-gluconate + NAD+ <=> D-Ribulose 5-phosphate + CO2 + NADH + H+ (R10221, EC 1.1.1.343). Catalysed by 6-phosphogluconate dehydrogenase: CPTC_01566.
Step 4: D-Ribulose 5-phosphate <=> D-Xylulose 5-phosphate (R01529, EC 5.1.3.1). Catalysed by ribulose-phosphate 3-epimerase: CPTC_01681.
Step 5: From the product of step 3: D-Ribulose 5-phosphate <=> D-Ribose 5-phosphate. D-Ribose 5-phosphate <=> D-Ribulose 5-phosphate (R01056, EC 5.3.1.6). Catalysed by ribose 5-phosphate isomerase B: CPTC_02200.
Step 6: D-Ribose 5-phosphate + D-Xylulose 5-phosphate <=> Sedoheptulose 7-phosphate + D-Glyceraldehyde 3-phosphate. Sedoheptulose 7-phosphate + D-Glyceraldehyde 3-phosphate <=> D-Ribose 5-phosphate + D-Xylulose 5-phosphate (R01641, EC 2.2.1.1). Catalysed by transketolase: CPTC_01662.
Step 7: Sedoheptulose 7-phosphate + D-Glyceraldehyde 3-phosphate <=> D-Erythrose 4-phosphate + D-Fructose 6-phosphate (R08575, EC 2.2.1.2). Catalysed by transaldolase: CPTC_01663.
Step 8: D-Erythrose 4-phosphate + D-Xylulose 5-phosphate <=> D-Fructose 6-phosphate + D-Glyceraldehyde 3-phosphate. D-Fructose 6-phosphate + D-Glyceraldehyde 3-phosphate <=> D-Erythrose 4-phosphate + D-Xylulose 5-phosphate (R01067, EC 2.2.1.1). Catalysed by transketolase: CPTC_01662.
Step 9: D-Fructose 6-phosphate <=> alpha-D-Glucose 6-phosphate. alpha-D-Glucose 6-phosphate <=> D-Fructose 6-phosphate (R13199, EC 5.3.1.9). Catalysed by glucose-6-phosphate isomerase: CPTC_01181.
Step 10: alpha-D-Glucose 6-phosphate <=> beta-D-Glucose 6-phosphate (R02739, EC 5.1.3.15, 5.3.1.9). Catalysed by glucose-6-phosphate 1-epimerase: CPTC_00716; glucose-6-phosphate isomerase: CPTC_01181.

Reaction sequence 2:
Step 1: Acetyl-CoA <=> Acetyl phosphate. Acetyl-CoA + Orthophosphate <=> CoA + Acetyl phosphate (R00230, EC 2.3.1.8). Catalysed by phosphate acetyltransferase: CPTC_00984.
Step 2: Acetyl phosphate <=> Acetate. ATP + Acetate <=> ADP + Acetyl phosphate (R00315, EC 2.7.2.1). Catalysed by acetate kinase: CPTC_00985.

Reaction sequence 3:
Step 1: Phosphoenolpyruvate + CO2 <=> Oxaloacetate. Orthophosphate + Oxaloacetate <=> H2O + Phosphoenolpyruvate + CO2 (R00345, EC 4.1.1.31). Catalysed by phosphoenolpyruvate carboxylase: CPTC_01668.
Step 2: Oxaloacetate <=> (S)-Malate. (S)-Malate + NAD+ <=> Oxaloacetate + NADH + H+ (R00342, EC 1.1.1.37). Catalysed by malate dehydrogenase: CPTC_02189.

Reaction sequence 4 (genes listed for only part of it):
Step 1: CO2 + D-Ribulose 1,5-bisphosphate <=> 3-Phospho-D-glycerate. Reaction R00024. No gene is listed for this step.
Step 2: 3-Phospho-D-glycerate <=> 3-Phospho-D-glyceroyl phosphate. ATP + 3-Phospho-D-glycerate <=> ADP + 3-Phospho-D-glyceroyl phosphate (R01512, EC 2.7.2.3). Catalysed by phosphoglycerate kinase: CPTC_01670.
Step 3: 3-Phospho-D-glyceroyl phosphate <=> D-Glyceraldehyde 3-phosphate. D-Glyceraldehyde 3-phosphate + Orthophosphate + NAD+ <=> 3-Phospho-D-glyceroyl phosphate + NADH + H+ (R01061, EC 1.2.1.12). Catalysed by glyceraldehyde 3-phosphate dehydrogenase (phosphorylating): CPTC_01237, CPTC_01671.
Step 4: D-Glyceraldehyde 3-phosphate <=> Glycerone phosphate (R01015, EC 5.3.1.1). Catalysed by triosephosphate isomerase (TIM): CPTC_01669.
Step 5: D-Glyceraldehyde 3-phosphate + Glycerone phosphate <=> D-Fructose 1,6-bisphosphate. D-Fructose 1,6-bisphosphate <=> Glycerone phosphate + D-Glyceraldehyde 3-phosphate (R01068, EC 4.1.2.13). Catalysed by fructose-bisphosphate aldolase, class II: CPTC_00954.
Step 6: D-Fructose 1,6-bisphosphate <=> D-Fructose 6-phosphate. D-Fructose 1,6-bisphosphate + H2O <=> D-Fructose 6-phosphate + Orthophosphate (R00762, EC 3.1.3.11). Catalysed by fructose-1,6-bisphosphatase II: CPTC_01284.
Step 7: D-Fructose 6-phosphate + D-Glyceraldehyde 3-phosphate <=> D-Erythrose 4-phosphate + D-Xylulose 5-phosphate. Reaction R01067 (CPTC_01662), as in step 8 of reaction sequence 1.
Step 8: D-Erythrose 4-phosphate + Glycerone phosphate <=> Sedoheptulose 1,7-bisphosphate. Sedoheptulose 1,7-bisphosphate <=> Glycerone phosphate + D-Erythrose 4-phosphate (R01829, EC 4.1.2.13). Catalysed by fructose-bisphosphate aldolase, class II: CPTC_00954.
Step 9: From the product of step 7: D-Erythrose 4-phosphate + D-Fructose 6-phosphate <=> Sedoheptulose 7-phosphate + D-Glyceraldehyde 3-phosphate. Reaction R08575 (CPTC_01663), as in step 7 of reaction sequence 1.
Step 10: From the product of step 8: Sedoheptulose 1,7-bisphosphate <=> Sedoheptulose 7-phosphate. Reaction R01845. No gene is listed for this step.
Step 11: Sedoheptulose 7-phosphate + D-Glyceraldehyde 3-phosphate <=> D-Ribose 5-phosphate + D-Xylulose 5-phosphate. Reaction R01641 (CPTC_01662), as in step 6 of reaction sequence 1.
Step 12: D-Ribose 5-phosphate <=> D-Ribulose 5-phosphate. Reaction R01056 (CPTC_02200), as in step 5 of reaction sequence 1.
Step 13: From the product of step 11: D-Xylulose 5-phosphate <=> D-Ribulose 5-phosphate. Reaction R01529 (CPTC_01681), as in step 4 of reaction sequence 1.
Step 14: D-Ribulose 5-phosphate <=> D-Ribulose 1,5-bisphosphate. Reaction R01523. No gene is listed for this step.

Reaction sequence 5 (genes listed for only part of it):
Step 1: Acetyl-CoA <=> Pyruvate. Reaction R01196 or R10866. No gene is listed for this step.
Step 2: Pyruvate <=> Phosphoenolpyruvate. Reaction R00199 or R00206. No gene is listed for this step.
Step 3: Phosphoenolpyruvate <=> Oxaloacetate. Reaction R00345 (CPTC_01668), as in step 1 of reaction sequence 3.
Alternative to steps 2-3: Pyruvate <=> Oxaloacetate. ATP + Pyruvate + HCO3- <=> ADP + Orthophosphate + Oxaloacetate (R00344, EC 6.4.1.1). Catalysed by pyruvate carboxylase: CPTC_00173.
Step 4: Oxaloacetate <=> (S)-Malate. Reaction R00342 (CPTC_02189), as in step 2 of reaction sequence 3.
Step 5: (S)-Malate <=> Fumarate. (S)-Malate <=> Fumarate + H2O (R01082, EC 4.2.1.2). Catalysed by fumarate hydratase, class II: CPTC_01283.
Step 6: Fumarate <=> Succinate. Quinone + Succinate <=> Hydroquinone + Fumarate (R02164, EC 1.3.5.1). Catalysed by succinate dehydrogenase flavoprotein subunit: CPTC_00420; succinate dehydrogenase iron-sulfur subunit: CPTC_00419; succinate dehydrogenase cytochrome b subunit: CPTC_00421.
Step 7: Succinate <=> Succinyl-CoA. Reaction R00405. No gene is listed for this step.
Step 8: Succinyl-CoA <=> 2-Oxoglutarate. Reaction R01197. No gene is listed for this step.
Step 9: 2-Oxoglutarate <=> Isocitrate. Isocitrate + NADP+ <=> 2-Oxoglutarate + CO2 + NADPH + H+ (R00267, EC 1.1.1.42). Catalysed by isocitrate dehydrogenase: CPTC_00191.
Step 10: Isocitrate <=> cis-Aconitate. Isocitrate <=> cis-Aconitate + H2O (R01900, EC 4.2.1.3). Catalysed by aconitate hydratase A / 2-methylisocitrate dehydratase: CPTC_01641.
Step 11: cis-Aconitate <=> Citrate. Citrate <=> cis-Aconitate + H2O (R01325, EC 4.2.1.3). Catalysed by aconitate hydratase A / 2-methylisocitrate dehydratase: CPTC_01641.
Step 12: Citrate <=> (3S)-Citryl-CoA. Reaction R01322. No gene is listed for this step.
Step 13: (3S)-Citryl-CoA <=> Oxaloacetate + Acetyl-CoA. Reaction R00354. No gene is listed for this step.

Reaction sequence 6 (genes listed for only part of it):
Step 1: Oxaloacetate + Propanoyl-CoA <=> 2-Methylcitrate. Reaction R00931. No gene is listed for this step.
Step 2: 2-Methylcitrate <=> 2-Methyl-trans-aconitate. Reaction R11263. No gene is listed for this step.
Step 3: 2-Methyl-trans-aconitate <=> (Z)-But-2-ene-1,2,3-tricarboxylate. Reaction R11264. No gene is listed for this step.
Step 4: (Z)-But-2-ene-1,2,3-tricarboxylate <=> (2S,3R)-3-Hydroxybutane-1,2,3-tricarboxylate. (2S,3R)-3-Hydroxybutane-1,2,3-tricarboxylate <=> (Z)-But-2-ene-1,2,3-tricarboxylate + H2O (R04425, EC 4.2.1.99). Catalysed by aconitate hydratase A / 2-methylisocitrate dehydratase: CPTC_01641.
Step 5: (2S,3R)-3-Hydroxybutane-1,2,3-tricarboxylate <=> Succinate. Reaction R00409. No gene is listed for this step.
Step 6: Succinate <=> Fumarate. Reaction R02164 (CPTC_00420, CPTC_00419, CPTC_00421), as in step 6 of reaction sequence 5.
Step 7: Fumarate <=> (S)-Malate. Reaction R01082 (CPTC_01283), as in step 5 of reaction sequence 5.
Step 8: (S)-Malate <=> Oxaloacetate. Reaction R00342 (CPTC_02189), as in step 2 of reaction sequence 3. Alternatively: (S)-Malate + Quinone <=> Oxaloacetate + Hydroquinone (R00361, EC 1.1.5.4). Catalysed by malate dehydrogenase (quinone): CPTC_01866.

Further reactions:
Acetyl-CoA <=> Malonyl-CoA. ATP + Acetyl-CoA + HCO3- <=> ADP + Orthophosphate + Malonyl-CoA (R00742, EC 6.4.1.2). Catalysed by acetyl-CoA/propionyl-CoA/long-chain acyl-CoA carboxylase, biotin carboxylase, biotin carboxyl carrier protein: CPTC_00170.
Propenoyl-CoA <=> Propanoyl-CoA. Propanoyl-CoA + NADP+ <=> Propenoyl-CoA + NADPH + H+ (R00919, EC 1.3.1.-). Catalysed by acrylyl-CoA reductase (NADPH): CPTC_02229.
Propanoyl-CoA <=> (S)-Methylmalonyl-CoA. ATP + Propanoyl-CoA + HCO3- <=> ADP + Orthophosphate + (S)-Methylmalonyl-CoA (R01859, EC 6.4.1.3). Catalysed by acetyl-CoA/propionyl-CoA/long-chain acyl-CoA carboxylase, biotin carboxylase, biotin carboxyl carrier protein: CPTC_00170; propionyl-CoA/long-chain acyl-CoA carboxylase carboxyl transferase subunit: CPTC_00157, CPTC_00158; acyl-CoA carboxylase epsilon subunit: CPTC_00160.
(S)-Methylmalonyl-CoA <=> (R)-Methylmalonyl-CoA. (R)-Methylmalonyl-CoA <=> (S)-Methylmalonyl-CoA (R02765, EC 5.1.99.1). Catalysed by methylmalonyl-CoA/ethylmalonyl-CoA epimerase: CPTC_01400.
(R)-Methylmalonyl-CoA <=> Succinyl-CoA (R00833, EC 5.4.99.2). Catalysed by methylmalonyl-CoA mutase: CPTC_01630, CPTC_01631.
(2S)-Ethylmalonyl-CoA <=> (2R)-Ethylmalonyl-CoA (R09979, EC 5.1.99.1). Catalysed by methylmalonyl-CoA/ethylmalonyl-CoA epimerase: CPTC_01400.
Oxaloacetate + Acetyl-CoA <=> Citrate. Citrate + CoA <=> Acetyl-CoA + H2O + Oxaloacetate (R00351, EC 2.3.3.1). Catalysed by citrate synthase: CPTC_01144.
Isocitrate <=> Oxalosuccinate. Isocitrate + NADP+ <=> Oxalosuccinate + NADPH + H+ (R01899, EC 1.1.1.42). Catalysed by isocitrate dehydrogenase: CPTC_00191.
Oxalosuccinate <=> 2-Oxoglutarate. Oxalosuccinate <=> 2-Oxoglutarate + CO2 (R00268, EC 1.1.1.42). Catalysed by isocitrate dehydrogenase: CPTC_00191.
2-Oxoglutarate <=> L-Glutamate. L-Glutamate + NADP+ + H2O <=> 2-Oxoglutarate + Ammonia + NADPH + H+ (R00248, EC 1.4.1.4). Catalysed by glutamate dehydrogenase (NADP+): CPTC_01919.
5-Oxopentanoate <=> Glutarate. 5-Oxopentanoate + NAD+ + H2O <=> Glutarate + NADH + H+ (R02401, EC 1.2.1.20). Catalysed by succinate-semialdehyde dehydrogenase / glutarate-semialdehyde dehydrogenase: CPTC_00871, CPTC_01182.
Glycine <=> L-Serine. 5,10-Methylenetetrahydrofolate + Glycine + H2O <=> Tetrahydrofolate + L-Serine (R00945, EC 2.1.2.1). Catalysed by glycine hydroxymethyltransferase: CPTC_01274.
D-Glycerate <=> 2-Phospho-D-glycerate. D-Glycerate + ATP <=> 2-Phospho-D-glycerate + ADP (R08572, EC 2.7.1.165). Catalysed by glycerate 2-kinase: CPTC_01920.
2-Phospho-D-glycerate <=> Phosphoenolpyruvate. 2-Phospho-D-glycerate <=> Phosphoenolpyruvate + H2O (R00658, EC 4.2.1.11). Catalysed by enolase 1/2/3: CPTC_01258.
Formate + Tetrahydrofolate <=> 10-Formyltetrahydrofolate. Tetrahydrofolate + Formate + ATP <=> ADP + Orthophosphate + 10-Formyltetrahydrofolate (R00943, EC 6.3.4.3). Catalysed by formate--tetrahydrofolate ligase: CPTC_01604.
10-Formyltetrahydrofolate <=> 5,10-Methenyltetrahydrofolate. 5,10-Methenyltetrahydrofolate + H2O <=> 10-Formyltetrahydrofolate + H+ (R01655, EC 3.5.4.9). Catalysed by methylenetetrahydrofolate dehydrogenase (NADP+) / methenyltetrahydrofolate cyclohydrolase: CPTC_00203.
5,10-Methenyltetrahydrofolate <=> 5,10-Methylenetetrahydrofolate. 5,10-Methylenetetrahydrofolate + NADP+ <=> 5,10-Methenyltetrahydrofolate + NADPH (R01220, EC 1.5.1.5). Catalysed by methylenetetrahydrofolate dehydrogenase (NADP+) / methenyltetrahydrofolate cyclohydrolase: CPTC_00203.
5,10-Methylenetetrahydrofolate <=> 5-Methyltetrahydrofolate. 5-Methyltetrahydrofolate + NAD+ <=> 5,10-Methylenetetrahydrofolate + NADH + H+ (R07168, EC 1.5.1.54). Catalysed by methylenetetrahydrofolate reductase (NADH): CPTC_01988.
(2R)-3-Sulfolactate <=> 3-Sulfopyruvate. (2R)-3-Sulfolactate + NAD+ <=> 3-Sulfopyruvate + NADH + H+ (R07136, EC 1.1.1.37). Catalysed by malate dehydrogenase: CPTC_02189.
L-Aspartate <=> 4-Phospho-L-aspartate. ATP + L-Aspartate <=> ADP + 4-Phospho-L-aspartate (R00480, EC 2.7.2.4). Catalysed by aspartate kinase: CPTC_00495.
4-Phospho-L-aspartate <=> L-Aspartate 4-semialdehyde. L-Aspartate 4-semialdehyde + Orthophosphate + NADP+ <=> 4-Phospho-L-aspartate + NADPH + H+ (R02291, EC 1.2.1.11). Catalysed by aspartate-semialdehyde dehydrogenase: CPTC_00492.
Ascorbate <=> L-Ascorbate 6-phosphate. Protein N(pi)-phospho-L-histidine + Ascorbate <=> Protein histidine + L-Ascorbate 6-phosphate (R07671, EC 2.7.1.194). Catalysed by ascorbate PTS system EIIA or EIIAB component: CPTC_00586; ascorbate PTS system EIIC component: CPTC_00585.
D-Fructose 6-phosphate <=> D-Fructose 1,6-bisphosphate. ATP + D-Fructose 6-phosphate <=> ADP + D-Fructose 1,6-bisphosphate (R00756, EC 2.7.1.11). Catalysed by ATP-dependent phosphofructokinase / diphosphate-dependent phosphofructokinase: CPTC_01430.
Nitrite <=> Nitric oxide. Nitric oxide + H2O + Ferricytochrome c <=> Nitrite + Ferrocytochrome c + H+ (R00783, EC 1.7.2.1). Catalysed by nitrite reductase (NO-forming): CPTC_00082.
Nitrite <=> Nitric oxide. Nitric oxide + H2O + Oxidized azurin <=> Nitrite + Reduced azurin + H+ (R00785, EC 1.7.2.1). Catalysed by nitrite reductase (NO-forming): CPTC_00082.
Nitrite <=> Ammonia. Ammonia + 2 H2O + 6 Ferricytochrome c <=> Nitrite + 6 Ferrocytochrome c + 6 H+ (R05712, EC 1.7.2.2). Catalysed by nitrite reductase (cytochrome c-552): CPTC_00968.
Nitric oxide <=> Nitrous oxide. 2 Nitric oxide + 2 Ferrocytochrome c + 2 H+ <=> Nitrous oxide + 2 Ferricytochrome c + H2O (R00294, EC 1.7.2.5). Catalysed by nitric oxide reductase subunit B: CPTC_00540.
Acetaldehyde <=> Acetate. Acetaldehyde + NADP+ + H2O <=> Acetate + NADPH + H+ (R00711, EC 1.2.1.-). Catalysed by aldehyde dehydrogenase: CPTC_00916.
Succinate <=> Succinyl-CoA. Succinyl-CoA + Acetate <=> Acetyl-CoA + Succinate (R10343, EC 2.8.3.18). Catalysed by succinyl-CoA:acetate CoA-transferase: CPTC_01113.
Pyruvate <=> Phosphoenolpyruvate. ATP + Pyruvate <=> ADP + Phosphoenolpyruvate (R00200, EC 2.7.1.40). Catalysed by pyruvate kinase: CPTC_01927.
Pyruvate <=> Acetyl-CoA. Pyruvate + CoA + NAD+ <=> Acetyl-CoA + CO2 + NADH + H+ (R00209, EC 1.2.1.104). Catalysed by pyruvate dehydrogenase E1 component: CPTC_02088; dihydrolipoyl dehydrogenase: CPTC_00423; pyruvate dehydrogenase E2 component (dihydrolipoyllysine-residue acetyltransferase): CPTC_02018.
Pyruvate <=> Acetyl-CoA. Acetyl-CoA + Formate <=> CoA + Pyruvate (R00212, EC 2.3.1.54). Catalysed by formate C-acetyltransferase: CPTC_00411.
Succinate semialdehyde <=> Succinate. Succinate semialdehyde + NAD+ + H2O <=> Succinate + NADH + H+ (R00713, EC 1.2.1.16). Catalysed by succinate-semialdehyde dehydrogenase / glutarate-semialdehyde dehydrogenase: CPTC_00871, CPTC_01182.
Succinate semialdehyde <=> Succinate. Succinate semialdehyde + NADP+ + H2O <=> Succinate + NADPH + H+ (R00714, EC 1.2.1.16, 1.2.1.79). Catalysed by succinate-semialdehyde dehydrogenase / glutarate-semialdehyde dehydrogenase: CPTC_00871, CPTC_01182.
Oxaloacetate <=> Phosphoenolpyruvate. GTP + Oxaloacetate <=> GDP + Phosphoenolpyruvate + CO2 (R00431, EC 4.1.1.32). Catalysed by phosphoenolpyruvate carboxykinase (GTP): CPTC_00860.
Oxaloacetate <=> Phosphoenolpyruvate. ITP + Oxaloacetate <=> IDP + Phosphoenolpyruvate + CO2 (R00726, EC 4.1.1.32). Catalysed by phosphoenolpyruvate carboxykinase (GTP): CPTC_00860.
2-Oxoglutarate <=> Succinyl-CoA. 2-Oxoglutarate + CoA + NAD+ <=> Succinyl-CoA + CO2 + NADH + H+ (R08549, EC 1.2.1.105). Catalysed by dihydrolipoyl dehydrogenase: CPTC_00423; multifunctional 2-oxoglutarate metabolism enzyme: CPTC_01343.
L-Glutamate <=> L-Glutamyl-tRNA(Glu). tRNA(Glu) + L-Glutamate + ATP <=> L-Glutamyl-tRNA(Glu) + Diphosphate + AMP (R05578, EC 6.1.1.17). Catalysed by glutamyl-tRNA synthetase: CPTC_00530, CPTC_01458.
L-Glutamyl-tRNA(Glu) <=> (S)-4-Amino-5-oxopentanoate. L-Glutamyl-tRNA(Glu) + NADPH + H+ <=> (S)-4-Amino-5-oxopentanoate + tRNA(Glu) + NADP+ (R04109, EC 1.2.1.70). Catalysed by glutamyl-tRNA reductase: CPTC_00391.
(S)-4-Amino-5-oxopentanoate <=> 5-Aminolevulinate. 5-Aminolevulinate <=> (S)-4-Amino-5-oxopentanoate (R02272, EC 5.4.3.8). Catalysed by glutamate-1-semialdehyde 2,1-aminomutase: CPTC_00382.
5-Aminolevulinate <=> Porphobilinogen. 2 5-Aminolevulinate <=> Porphobilinogen + 2 H2O (R00036, EC 4.2.1.24). Catalysed by porphobilinogen synthase: CPTC_00388.
Porphobilinogen <=> Hydroxymethylbilane. 4 Porphobilinogen + H2O <=> Hydroxymethylbilane + 4 Ammonia (R00084, EC 2.5.1.61). Catalysed by hydroxymethylbilane synthase: CPTC_00390.
Hydroxymethylbilane <=> Uroporphyrinogen III. Hydroxymethylbilane <=> Uroporphyrinogen III + H2O (R03165, EC 4.2.1.75). Catalysed by uroporphyrinogen III methyltransferase / synthase: CPTC_00389.
Uroporphyrinogen III <=> Precorrin 2. 2 S-Adenosyl-L-methionine + Uroporphyrinogen III <=> 2 S-Adenosyl-L-homocysteine + Precorrin 2 (R03194, EC 2.1.1.107). Catalysed by uroporphyrin-III C-methyltransferase: CPTC_01858; uroporphyrinogen III methyltransferase / synthase: CPTC_00389.
3-Phospho-D-glycerate <=> 3-Phosphonooxypyruvate. 3-Phospho-D-glycerate + NAD+ <=> 3-Phosphonooxypyruvate + NADH + H+ (R01513, EC 1.1.1.95). Catalysed by D-3-phosphoglycerate dehydrogenase / 2-oxoglutarate reductase: CPTC_01450.
D-Fructose 6-phosphate <=> D-Fructose 1,6-bisphosphate. Diphosphate + D-Fructose 6-phosphate <=> Orthophosphate + D-Fructose 1,6-bisphosphate (R00764, EC 2.7.1.90). Catalysed by ATP-dependent phosphofructokinase / diphosphate-dependent phosphofructokinase: CPTC_01430.
D-Ribose 5-phosphate <=> 5-Phospho-alpha-D-ribose 1-diphosphate. ATP + D-Ribose 5-phosphate <=> AMP + 5-Phospho-alpha-D-ribose 1-diphosphate (R01049, EC 2.7.6.1). Catalysed by ribose-phosphate pyrophosphokinase: CPTC_01249.
L-Serine <=> O-Acetyl-L-serine. L-Serine + Acetyl-CoA <=> O-Acetyl-L-serine + CoA (R00586, EC 2.3.1.30). Catalysed by serine O-acetyltransferase: CPTC_01120.
Hydrogen sulfide + O-Acetyl-L-serine <=> Acetate + L-Cysteine. O-Acetyl-L-serine + Hydrogen sulfide <=> L-Cysteine + Acetate (R00897, EC 2.5.1.47). Catalysed by cysteine synthase: CPTC_01121.
L-Serine <=> 5,10-Methylenetetrahydromethanopterin. L-Serine + 5,6,7,8-Tetrahydromethanopterin <=> 5,10-Methylenetetrahydromethanopterin + Glycine + H2O (R09099, EC 2.1.2.1). Catalysed by glycine hydroxymethyltransferase: CPTC_01274.
2-Phospho-D-glycerate <=> 3-Phospho-D-glycerate (R01518, EC 5.4.2.11). Catalysed by 2,3-bisphosphoglycerate-dependent phosphoglycerate mutase: CPTC_00405.
alpha-D-Glucose 6-phosphate <=> beta-D-Fructose 6-phosphate (R02740, EC 5.3.1.9). Catalysed by glucose-6-phosphate isomerase: CPTC_01181.
3-Fumarylpyruvate <=> Fumarate + Pyruvate. 3-Fumarylpyruvate + H2O <=> Fumarate + Pyruvate (R01085, EC 3.7.1.5). Catalysed by acylpyruvate hydrolase: CPTC_00514.
D-Gluconic acid <=> 6-Phospho-D-gluconate. ATP + D-Gluconic acid <=> ADP + 6-Phospho-D-gluconate (R01737, EC 2.7.1.12). Catalysed by gluconokinase: CPTC_00528.
L-Aspartate 4-semialdehyde <=> (2S,4S)-4-Hydroxy-2,3,4,5-tetrahydrodipicolinate. L-Aspartate 4-semialdehyde + Pyruvate <=> (2S,4S)-4-Hydroxy-2,3,4,5-tetrahydrodipicolinate + H2O (R10147, EC 4.3.3.7). Catalysed by 4-hydroxy-tetrahydrodipicolinate synthase: CPTC_00720, CPTC_01837, CPTC_02233.
Urea <=> HCO3- + Ammonia. Urea + 2 H2O <=> HCO3- + 2 Ammonia (R13420, EC 3.5.1.5). Catalysed by urease subunit alpha: CPTC_00885; urease subunit beta: CPTC_00884; urease subunit gamma: CPTC_00883.
Ammonia <=> L-Glutamine. ATP + L-Glutamate + Ammonia <=> ADP + Orthophosphate + L-Glutamine (R00253, EC 6.3.1.2). Catalysed by glutamine synthetase: CPTC_02027, CPTC_02073.
3'-Phosphoadenylyl sulfate <=> Adenylyl sulfate. 3'-Phosphoadenylyl sulfate + H2O <=> Adenylyl sulfate + Orthophosphate (R00508, EC 3.1.3.7). Catalysed by 3'(2'), 5'-bisphosphate nucleotidase: CPTC_01175; bifunctional oligoribonuclease and PAP phosphatase NrnA: CPTC_01849.
Thiosulfate <=> Sulfite. Thiosulfate + Cyanide ion <=> Sulfite + Thiocyanate (R01931, EC 2.8.1.1). Catalysed by thiosulfate/3-mercaptopyruvate sulfurtransferase: CPTC_00169, CPTC_00949.
D-Glucose 1-phosphate <=> UDP-glucose. UTP + D-Glucose 1-phosphate <=> Diphosphate + UDP-glucose (R00289, EC 2.7.7.9). Catalysed by UTP--glucose-1-phosphate uridylyltransferase: CPTC_01209.
UDP-glucose <=> UDP-glucuronate. UDP-glucose + H2O + 2 NAD+ <=> UDP-glucuronate + 2 NADH + 2 H+ (R00286, EC 1.1.1.22). Catalysed by UDPglucose 6-dehydrogenase: CPTC_00874.
O-Phospho-L-serine <=> L-Serine. O-Phospho-L-serine + H2O <=> L-Serine + Orthophosphate (R00582, EC 3.1.3.3). Catalysed by phosphoserine phosphatase: CPTC_00020.
Ethanol <=> Acetaldehyde. Ethanol + NAD+ <=> Acetaldehyde + NADH + H+ (R00754, EC 1.1.1.1). Catalysed by alcohol dehydrogenase, propanol-preferring: CPTC_00918.
D-Fructose 1-phosphate <=> Glycerone phosphate. D-Fructose 1-phosphate <=> Glycerone phosphate + D-Glyceraldehyde (R02568, EC 4.1.2.13). Catalysed by fructose-bisphosphate aldolase, class II: CPTC_00954.
alpha-D-Glucose <=> beta-D-Glucose (R01602, EC 5.1.3.3). Catalysed by aldose 1-epimerase: CPTC_01351.
beta-D-Glucose <=> beta-D-Glucose 6-phosphate. ATP + beta-D-Glucose <=> ADP + beta-D-Glucose 6-phosphate (R01600, EC 2.7.1.2). Catalysed by glucokinase: CPTC_00726, CPTC_01997.
beta-D-Glucose <=> beta-D-Glucose 6-phosphate. Polyphosphate + beta-D-Glucose <=> Polyphosphate + beta-D-Glucose 6-phosphate (R02187, EC 2.7.1.63). Catalysed by polyphosphate glucokinase: CPTC_01775.
alpha-D-Glucose <=> alpha-D-Glucose 6-phosphate. ATP + alpha-D-Glucose <=> ADP + alpha-D-Glucose 6-phosphate (R01786, EC 2.7.1.2). Catalysed by glucokinase: CPTC_00726, CPTC_01997.
alpha-D-Glucose <=> alpha-D-Glucose 6-phosphate. Polyphosphate + alpha-D-Glucose <=> Polyphosphate + alpha-D-Glucose 6-phosphate (R02189, EC 2.7.1.63). Catalysed by polyphosphate glucokinase: CPTC_01775.
D-Glucose 1-phosphate <=> alpha-D-Glucose 6-phosphate (R00959, EC 5.4.2.2). Catalysed by phosphoglucomutase: CPTC_00050.
Benzoyl phosphate <=> Benzoate. Benzoyl phosphate + H2O <=> Benzoate + Orthophosphate (R01421, EC 3.6.1.7). Catalysed by acylphosphatase: CPTC_01911.
L-Homoserine <=> O-Phospho-L-homoserine. ATP + L-Homoserine <=> ADP + O-Phospho-L-homoserine (R01771, EC 2.7.1.39). Catalysed by homoserine kinase: CPTC_01380.
O-Phospho-L-homoserine <=> L-Threonine. O-Phospho-L-homoserine + H2O <=> L-Threonine + Orthophosphate (R01466, EC 4.2.3.1). Catalysed by threonine synthase: CPTC_02067.
L-Homoserine <=> L-Aspartate 4-semialdehyde. L-Homoserine + NAD+ <=> L-Aspartate 4-semialdehyde + NADH + H+ (R01773, EC 1.1.1.3). Catalysed by homoserine dehydrogenase: CPTC_01379.
L-Homoserine <=> L-Aspartate 4-semialdehyde. L-Homoserine + NADP+ <=> L-Aspartate 4-semialdehyde + NADPH + H+ (R01775, EC 1.1.1.3). Catalysed by homoserine dehydrogenase: CPTC_01379.
L-Homoserine <=> O-Succinyl-L-homoserine. Succinyl-CoA + L-Homoserine <=> CoA + O-Succinyl-L-homoserine (R01777, EC 2.3.1.46). Catalysed by homoserine O-acetyltransferase/O-succinyltransferase: CPTC_00201.
(S)-Lactate <=> Pyruvate. (S)-Lactate + NAD+ <=> Pyruvate + NADH + H+ (R00703, EC 1.1.1.27). Catalysed by L-lactate dehydrogenase: CPTC_00361, CPTC_00804.
N-Succinyl-LL-2,6-diaminoheptanedioate <=> LL-2,6-Diaminoheptanedioate. N-Succinyl-LL-2,6-diaminoheptanedioate + H2O <=> Succinate + LL-2,6-Diaminoheptanedioate (R02734, EC 3.5.1.18). Catalysed by succinyl-diaminopimelate desuccinylase: CPTC_01324.
LL-2,6-Diaminoheptanedioate <=> meso-2,6-Diaminoheptanedioate (R02735, EC 5.1.1.7). Catalysed by diaminopimelate epimerase: CPTC_01813.
meso-2,6-Diaminoheptanedioate <=> L-Lysine. meso-2,6-Diaminoheptanedioate <=> L-Lysine + CO2 (R00451, EC 4.1.1.20). Catalysed by diaminopimelate decarboxylase: CPTC_01161, CPTC_01378.
D-Fructose <=> D-Fructose 1-phosphate. Protein N(pi)-phospho-L-histidine + D-Fructose <=> Protein histidine + D-Fructose 1-phosphate (R03232, EC 2.7.1.202). Catalysed by fructose PTS system EIIBC or EIIC component: CPTC_01805.
D-Allose 6-phosphate <=> D-Allulose 6-phosphate (R09030, EC 5.3.1.6). Catalysed by ribose 5-phosphate isomerase B: CPTC_02200.
O-Phospho-L-serine <=> 3-Phosphonooxypyruvate. O-Phospho-L-serine + 2-Oxoglutarate <=> 3-Phosphonooxypyruvate + L-Glutamate (R04173, EC 2.6.1.52). Catalysed by phosphoserine aminotransferase: CPTC_01143.
2,3,4,5-Tetrahydrodipicolinate <=> (2S,4S)-4-Hydroxy-2,3,4,5-tetrahydrodipicolinate. 2,3,4,5-Tetrahydrodipicolinate + NAD+ + H2O <=> (2S,4S)-4-Hydroxy-2,3,4,5-tetrahydrodipicolinate + NADH + H+ (R04198, EC 1.17.1.8). Catalysed by 4-hydroxy-tetrahydrodipicolinate reductase: CPTC_01840.
2,3,4,5-Tetrahydrodipicolinate <=> (2S,4S)-4-Hydroxy-2,3,4,5-tetrahydrodipicolinate. 2,3,4,5-Tetrahydrodipicolinate + NADP+ + H2O <=> (2S,4S)-4-Hydroxy-2,3,4,5-tetrahydrodipicolinate + NADPH + H+ (R04199, EC 1.17.1.8). Catalysed by 4-hydroxy-tetrahydrodipicolinate reductase: CPTC_01840.
2,3,4,5-Tetrahydrodipicolinate <=> N-Succinyl-2-L-amino-6-oxoheptanedioate. Succinyl-CoA + 2,3,4,5-Tetrahydrodipicolinate + H2O <=> CoA + N-Succinyl-2-L-amino-6-oxoheptanedioate (R04365, EC 2.3.1.117). Catalysed by 2,3,4,5-tetrahydropyridine-2,6-dicarboxylate N-succinyltransferase: CPTC_01321, CPTC_01323.
N-Succinyl-LL-2,6-diaminoheptanedioate <=> N-Succinyl-2-L-amino-6-oxoheptanedioate. N-Succinyl-LL-2,6-diaminoheptanedioate + 2-Oxoglutarate <=> N-Succinyl-2-L-amino-6-oxoheptanedioate + L-Glutamate (R04475, EC 2.6.1.17). Catalysed by acetylornithine/N-succinyldiaminopimelate aminotransferase: CPTC_01509; N-succinyldiaminopimelate aminotransferase: CPTC_01128.
trans-3-Chloro-2-propene-1-ol <=> trans-3-Chloroallyl aldehyde. trans-3-Chloro-2-propene-1-ol + NAD+ <=> trans-3-Chloroallyl aldehyde + NADH + H+ (R05233, EC 1.1.1.1). Catalysed by alcohol dehydrogenase, propanol-preferring: CPTC_00918.
cis-3-Chloro-2-propene-1-ol <=> cis-3-Chloroallyl aldehyde. cis-3-Chloro-2-propene-1-ol + NAD+ <=> cis-3-Chloroallyl aldehyde + NADH + H+ (R05234, EC 1.1.1.1). Catalysed by alcohol dehydrogenase, propanol-preferring: CPTC_00918.
1-Hydroxymethylnaphthalene <=> 1-Naphthaldehyde. 1-Hydroxymethylnaphthalene + NAD+ <=> 1-Naphthaldehyde + NADH + H+ (R06917, EC 1.1.1.1). Catalysed by alcohol dehydrogenase, propanol-preferring: CPTC_00918.
(2-Naphthyl)methanol <=> 2-Naphthaldehyde. (2-Naphthyl)methanol + NAD+ <=> 2-Naphthaldehyde + NADH + H+ (R06927, EC 1.1.1.1). Catalysed by alcohol dehydrogenase, propanol-preferring: CPTC_00918.
Trinitrotoluene <=> 4-Hydroxylamino-2,6-dinitrotoluene. Trinitrotoluene + 2 NADPH + 2 H+ <=> 4-Hydroxylamino-2,6-dinitrotoluene + 2 NADP+ + H2O (R08014, EC 1.-.-.-). Catalysed by N-ethylmaleimide reductase: CPTC_00351.
Trinitrotoluene <=> 4-Hydroxylamino-2,6-dinitrotoluene. Trinitrotoluene + 2 NADH + 2 H+ <=> 4-Hydroxylamino-2,6-dinitrotoluene + 2 NAD+ + H2O (R08017, EC 1.-.-.-). Catalysed by N-ethylmaleimide reductase: CPTC_00351.
Trinitrotoluene <=> 2-Hydroxylamino-4,6-dinitrotoluene. Trinitrotoluene + 2 NADH + 2 H+ <=> 2-Hydroxylamino-4,6-dinitrotoluene + 2 NAD+ + H2O (R08042, EC 1.-.-.-). Catalysed by N-ethylmaleimide reductase: CPTC_00351.
Methanesulfonic acid <=> Sulfite. Methanesulfonic acid + Reduced FMN + Oxygen <=> FMN + Sulfite + H2O + Formaldehyde (R10206, EC 1.14.14.34, 1.14.14.5). Catalysed by FMN reductase: CPTC_01721, CPTC_01808.

This pathway is Microbial metabolism in diverse environments - Corynebacterium pseudotuberculosis Ft_2193/67.
KEGG pathway cpsf01120
Class: Pathway map

Modules complete in this genome:
Pentose phosphate pathway (Pentose phosphate cycle) (M00004)
Pentose phosphate pathway, oxidative phase, glucose-6P => ribulose-5P (M00006)
Pentose phosphate pathway, non-oxidative phase, fructose-6P => ribose-5P (M00007)
Phosphate acetyltransferase-acetate kinase pathway, acetyl-CoA => acetate (M00579)
CAM (Crassulacean acid metabolism), dark (M00168)
